BV (cumbof/muODE): pectin degradation II
Organism: an organism or community that the file does not name
7 reactions and 7 genes.

reaction | equation | compartment | EC | gene rule | PMID
D-glucuronate aldose-ketose-isomerase | Glucuronate <-> D-Fructuronate | cytosol | 5.3.1.12 | CP000139_1_3104 | -
D-glucuronate aldose-ketose-isomerase | beta-D-Glucuronic acid <-> D-Fructuronate | cytosol | 5.3.1.12 | CP000139_1_3104 | -
rxn05122 | H2O + Digalacturonate -> 2 D-Galacturonate | cytosol | 3.2.1.67 | CP000139_1_160 or CP000139_1_1778 or CP000139_1_1801 or CP000139_1_2011 or CP000139_1_2176 or CP000139_1_2759 | -
D-Galacturonate aldose-ketose-isomerase | D-Galacturonate <-> D-Tagaturonate | cytosol | 5.3.1.12 | CP000139_1_3104 | -
D-Galacturonate aldose-ketose-isomerase | galacturonate <-> D-Tagaturonate | cytosol | 5.3.1.12 | CP000139_1_3104 | -
R07413 | H2O + Digalacturonate -> 2 galacturonate | cytosol | 3.2.1.67 | CP000139_1_160 or CP000139_1_1778 or CP000139_1_1801 or CP000139_1_2011 or CP000139_1_2176 or CP000139_1_2759 | -
galacturonan 1,4-alpha-galacturonidase | 2 H2O + 1-4-alpha-D-galacturonosyl -> 3 D-Galacturonate | cytosol | 3.2.1.67 | CP000139_1_160 or CP000139_1_1778 or CP000139_1_1801 or CP000139_1_2011 or CP000139_1_2176 or CP000139_1_2759 | -